Transport [c, gm] in an organism or community that the file does not name
Subsystem of tarmodelcandida only guolv (hongzhonglu/AlphaGEM), a genome-scale metabolic model of an organism or community that the file does not name. It holds 6 reactions.

reaction | equation | compartment | EC | gene rule | PMID
H2O transport, cytoplasm-Golgi membrane | H2O [cytosol] <=> H2O [gm] | several | - | - | -
phosphate transport, cytoplasm-Golgi membrane | phosphate [cytosol] <=> phosphate [gm] | several | - | - | -
H+ transport, cytoplasm-Golgi membrane | H+ [cytosol] <=> H+ [gm] | several | - | - | -
carbon dioxide transport, cytoplasm-Golgi membrane | carbon dioxide [cytosol] <=> carbon dioxide [gm] | several | - | - | -
ATP transport, cytoplasm-Golgi membrane | ATP [cytosol] <=> ATP [gm] | several | - | - | -
ADP transport, cytoplasm-Golgi membrane | ADP [cytosol] <=> ADP [gm] | several | - | - | -